AGORA2 Staphylococcus aureus B40723: Phenylalanine metabolism
Organism: Staphylococcus aureus B40723
11 reactions and 12 genes.

- D-Erythrose 4-phosphate + Water + Phosphoenolpyruvate => 2-Dehydro-3-deoxy-D-arabino-heptonate 7-phosphate + hydrogenphosphate in the cytosol. 3-deoxy-D-arabino-heptulosonate 7-phosphate synthetase (EC 4.1.2.15), encoded by unknown genes and U1G_RS16745.
- 2-Dehydro-3-deoxy-D-arabino-heptonate 7-phosphate => 3-Dehydroquinate + hydrogenphosphate in the cytosol. 3-dehydroquinate synthase (EC 4.2.3.4), encoded by U1G_RS15430.
- 3-Dehydroquinate => 3-Dehydroshikimate + Water in the cytosol. 3-dehydroquinate dehydratase, irreversible (EC 4.2.1.10), encoded by U1G_RS12295.
- 3-Dehydroshikimate + proton + Nicotinamide adenine dinucleotide phosphate - reduced <=> Nicotinamide adenine dinucleotide phosphate + Shikimate in the cytosol. shikimate dehydrogenase (EC 1.1.1.25), encoded by U1G_RS16065.
- ATP + Shikimate => ADP + proton + Shikimate 5-phosphate in the cytosol. shikimate kinase (EC 2.7.1.71), encoded by 1157037.3.1451_1.peg.
- Phosphoenolpyruvate + Shikimate 5-phosphate <=> 5-O-(1-Carboxyvinyl)-3-phosphoshikimate + hydrogenphosphate in the cytosol. 3-phosphoshikimate 1-carboxyvinyltransferase (EC 2.5.1.19), encoded by 1157037.3.1376_6.peg.
- 5-O-(1-Carboxyvinyl)-3-phosphoshikimate => chorismate + hydrogenphosphate in the cytosol. chorismate synthase (EC 4.2.3.5), encoded by 1157037.3.1378.peg.
- chorismate => Prephenate in the cytosol. chorismate mutase (EC 5.4.99.5), encoded by 1157037.3.1648_10.peg.
- L-Arogenate + Oxaloacetate <=> L-aspartate + Prephenate in the cytosol. L-arogenate:2-oxoglutarate aminotransferase (EC 2.6.1.57), encoded by 1157037.3.1886_21.peg or 1157037.3.657_17.peg.
- proton + Prephenate => Carbon dioxide + Water + keto-phenylpyruvate in the cytosol. prephenate dehydratase (EC 4.2.1.51), encoded by 1157037.3.1863_13.peg or 1157037.3.1865_13.peg.
- 2-Oxoglutarate + L-phenylalanine <=> L-glutamate + keto-phenylpyruvate in the cytosol. Phenylalanine Transaminase (EC 2.6.1.1, 2.6.1.42, 2.6.1.5, 2.6.1.57, 2.6.1.58, 2.6.1.9), encoded by 1157037.3.1886_21.peg or 1157037.3.657_17.peg.